A KEGG organism pathway
Organism: Prochlorococcus marinus MIT 9515 (Prokaryotes > Bacteria > Cyanobacteriota > Prochlorococcus)
Projected from a reference pathway through KEGG orthologs, so not all of it need apply to this organism.

## Reaction sequence 1
(1) beta-D-Glucose 6-phosphate => D-Glucono-1,5-lactone 6-phosphate. beta-D-Glucose 6-phosphate + NADP+ <=> D-Glucono-1,5-lactone 6-phosphate + NADPH + H+ (R02736, EC 1.1.1.363, 1.1.1.49). Catalysed by glucose-6-phosphate 1-dehydrogenase: zwf (P9515_11641). Alternatively: beta-D-Glucose 6-phosphate + NAD+ <=> D-Glucono-1,5-lactone 6-phosphate + NADH + H+ (R10907, EC 1.1.1.363). Catalysed by glucose-6-phosphate 1-dehydrogenase: zwf.
(2) D-Glucono-1,5-lactone 6-phosphate => 6-Phospho-D-gluconate. D-Glucono-1,5-lactone 6-phosphate + H2O <=> 6-Phospho-D-gluconate (R02035, EC 3.1.1.31). Catalysed by 6-phosphogluconolactonase: P9515_08121.
(3) 6-Phospho-D-gluconate => D-Ribulose 5-phosphate. 6-Phospho-D-gluconate + NADP+ <=> D-Ribulose 5-phosphate + CO2 + NADPH + H+ (R01528, EC 1.1.1.44). Catalysed by 6-phosphogluconate dehydrogenase: gnd (P9515_08131). Alternatively: 6-Phospho-D-gluconate + NAD+ <=> D-Ribulose 5-phosphate + CO2 + NADH + H+ (R10221, EC 1.1.1.343). Catalysed by 6-phosphogluconate dehydrogenase: gnd.
(4) D-Ribulose 5-phosphate <=> D-Xylulose 5-phosphate (R01529, EC 5.1.3.1). Catalysed by ribulose-phosphate 3-epimerase: rpe (P9515_08171).
(5) From the product of step 3: D-Ribulose 5-phosphate <=> D-Ribose 5-phosphate. D-Ribose 5-phosphate <=> D-Ribulose 5-phosphate (R01056, EC 5.3.1.6). Catalysed by ribose 5-phosphate isomerase A: rpiA (P9515_16691).
(6) D-Ribose 5-phosphate + D-Xylulose 5-phosphate <=> Sedoheptulose 7-phosphate + D-Glyceraldehyde 3-phosphate. Sedoheptulose 7-phosphate + D-Glyceraldehyde 3-phosphate <=> D-Ribose 5-phosphate + D-Xylulose 5-phosphate (R01641, EC 2.2.1.1). Catalysed by transketolase: tktA (P9515_17981).
(7) Sedoheptulose 7-phosphate + D-Glyceraldehyde 3-phosphate <=> D-Erythrose 4-phosphate + D-Fructose 6-phosphate (R08575, EC 2.2.1.2). Catalysed by transaldolase: tal (P9515_05831).
(8) D-Erythrose 4-phosphate + D-Xylulose 5-phosphate <=> D-Fructose 6-phosphate + D-Glyceraldehyde 3-phosphate. D-Fructose 6-phosphate + D-Glyceraldehyde 3-phosphate <=> D-Erythrose 4-phosphate + D-Xylulose 5-phosphate (R01067, EC 2.2.1.1). Catalysed by transketolase: tktA.
(9) D-Fructose 6-phosphate <=> alpha-D-Glucose 6-phosphate. alpha-D-Glucose 6-phosphate <=> D-Fructose 6-phosphate (R13199, EC 5.3.1.9). Catalysed by glucose-6-phosphate isomerase: pgi (P9515_09721).
(10) alpha-D-Glucose 6-phosphate <=> beta-D-Glucose 6-phosphate (R02739, EC 5.3.1.9). Catalysed by glucose-6-phosphate isomerase: pgi.

## Further reactions
  D-Fructose 1,6-bisphosphate <=> D-Glyceraldehyde 3-phosphate. D-Fructose 1,6-bisphosphate <=> Glycerone phosphate + D-Glyceraldehyde 3-phosphate (R01068, EC 4.1.2.13). Catalysed by fructose-bisphosphate aldolase, class I: P9515_08001; fructose-bisphosphate aldolase, class II: cbbA (P9515_08011).
  2-Dehydro-3-deoxy-6-phospho-D-gluconate <=> D-Glyceraldehyde 3-phosphate + Pyruvate (R05605, EC 4.1.2.14). Catalysed by 2-dehydro-3-deoxyphosphogluconate aldolase / (4S)-4-hydroxy-2-oxoglutarate aldolase: eda (P9515_02571).
  D-Ribose 5-phosphate <=> 5-Phospho-alpha-D-ribose 1-diphosphate. ATP + D-Ribose 5-phosphate <=> AMP + 5-Phospho-alpha-D-ribose 1-diphosphate (R01049, EC 2.7.6.1). Catalysed by ribose-phosphate pyrophosphokinase: prsA (P9515_11701).
  D-Fructose 1,6-bisphosphate => D-Fructose 6-phosphate. D-Fructose 1,6-bisphosphate + H2O <=> D-Fructose 6-phosphate + Orthophosphate (R00762, EC 3.1.3.11). Catalysed by fructose-1,6-bisphosphatase II / sedoheptulose-1,7-bisphosphatase: glpX (P9515_08161).
  alpha-D-Glucose 6-phosphate <=> beta-D-Fructose 6-phosphate (R02740, EC 5.3.1.9). Catalysed by glucose-6-phosphate isomerase: pgi.
  D-Ribose <=> D-Ribose 5-phosphate. ATP + D-Ribose <=> ADP + D-Ribose 5-phosphate (R01051, EC 2.7.1.15). Catalysed by ribokinase: P9515_11351.
  alpha-D-Ribose 1-phosphate <=> D-Ribose 5-phosphate (R01057, EC 5.4.2.2). Catalysed by phosphoglucomutase: pgm (P9515_00861).
  2-Deoxy-D-ribose 5-phosphate <=> D-Glyceraldehyde 3-phosphate. 2-Deoxy-D-ribose 5-phosphate <=> D-Glyceraldehyde 3-phosphate + Acetaldehyde (R01066, EC 4.1.2.4). Catalysed by deoxyribose-phosphate aldolase: deoC (P9515_04611).
  Deoxyribose <=> 2-Deoxy-D-ribose 5-phosphate. 2-Deoxy-D-ribose 5-phosphate + ADP <=> Deoxyribose + ATP (R02750, EC 2.7.1.15). Catalysed by ribokinase: P9515_11351.

Name of this pathway: Pentose phosphate pathway - Prochlorococcus marinus MIT 9515
KEGG pathway pmc00030
Class: Metabolism > Carbohydrate metabolism

## Modules complete in this genome
  Pentose phosphate pathway (Pentose phosphate cycle) (M00004)
  PRPP biosynthesis, ribose-5P => PRPP (M00005)
  Pentose phosphate pathway, oxidative phase, glucose-6P => ribulose-5P (M00006)
  Pentose phosphate pathway, non-oxidative phase, fructose-6P => ribose-5P (M00007)
